Fatty acid biosynthesis in Klebsiella pneumoniae subsp pneumoniae KPNIH12
Subsystem of AGORA2 Klebsiella pneumoniae subsp pneumoniae KPNIH12, a genome-scale metabolic model of Klebsiella pneumoniae subsp pneumoniae KPNIH12, version 2.01. It holds 3 reactions and 3 genes.
Reactions are grouped by the subsystem they have in other AGORA2 strains.

1. 3-Hydroxy-OPC4-CoA :NAD+ Oxidoreductase
   3-Hydroxy-OPC4-CoA + NAD+ ⇌ 3-Oxo-OPC4-CoA + H+ + NADH  (cytoplasm)
   Genes: WP_071526697.1 or KPNIH12_RS21875 or KPNIH12_RS06905

2. 3-Hydroxy-OPC6-CoA:NAD+ Oxidoreductase
   3-Hydroxy-OPC6-CoA + NAD+ ⇌ 3-Oxo-OPC6-CoA + H+ + NADH  (cytoplasm)
   Genes: KPNIH12_RS21875 or WP_071526697.1 or KPNIH12_RS06905

3. 3-Hydroxy-OPC8-CoA:NAD+ Oxidoreductase
   3-Hydroxy-OPC8-CoA + NAD+ ⇌ 3-Oxo-OPC8-CoA + H+ + NADH  (cytoplasm)
   Genes: KPNIH12_RS06905 or KPNIH12_RS21875 or WP_071526697.1

Genes: WP_071526697.1, KPNIH12_RS21875, KPNIH12_RS06905